glycerol degradation I in an organism or community that the file does not name
Subsystem of filtered-Reactions.tbl (DriesClose/Validation-PaRMMoSaHN), a genome-scale metabolic model of an organism or community that the file does not name. It holds 8 reactions and 3 genes.

1. ATP:glycerol 3-phosphotransferase (rxn00615_c0), EC 2.7.1.30
   ATP + Glycerol => H+ + ADP + Glycerol-3-phosphate  (cytosol)
   Genes: KDHFCO_05765 or KDHFCO_12840

2. glycerol-3-phosphate dehydrogenase (menaquinone 7) (rxn05739_c0), EC 1.1.5.3
   Glycerol-3-phosphate + Menaquinone 7 => Glycerone-phosphate + mql7  (cytosol)
   Genes: KDHFCO_05760

3. sn-glycerol 3-phosphate:ubiquinone-8 oxidoreductase (rxn08556_c0), EC 1.1.5.3
   Glycerol-3-phosphate + Ubiquinone-8 => Glycerone-phosphate + Ubiquinol-8  (cytosol)
   Genes: KDHFCO_05760

4. glycerol-3-phosphate dehydrogenase (menaquinone-8) (rxn08557_c0), EC 1.1.5.3
   Glycerol-3-phosphate + Menaquinone 8 => Glycerone-phosphate + Menaquinol 8  (cytosol)
   Genes: KDHFCO_05760

5. anaerobic glycerol-3-phosphate dehydrogenase (rxn08558_c0), EC 1.1.5.3
   Glycerol-3-phosphate + 2-Demethylmenaquinone 8 => Glycerone-phosphate + 2-Demethylmenaquinol 8  (cytosol)
   Genes: KDHFCO_05760

6. glycerol-3-phosphate dehydrogenase (methylmenaquinone 7) (rxn13709_c0), EC 1.1.5.3
   Glycerol-3-phosphate + methylmenaquinone 7 => Glycerone-phosphate + methymenaquinol 7  (cytosol)
   Genes: KDHFCO_05760

7. sn-glycerol 3-phosphate:ubiquinone oxidoreductase (rxn14017_c0), EC 1.1.5.3
   Glycerol-3-phosphate + Q => Glycerone-phosphate + QH2  (cytosol)
   Genes: KDHFCO_05760

8. sn-glycerol 3-phosphate:quinone oxidoreductase (rxn14229_c0), EC 1.1.5.3
   Glycerol-3-phosphate + Chinone => Glycerone-phosphate + Quinol  (cytosol)
   Genes: KDHFCO_05760